One subsystem of 2026801.0 (lanl/friendlyNets), a genome-scale metabolic model of Verrucomicrobiales bacterium: 13 reactions and 10 genes.
The model file names no subsystems; reactions are grouped by the subsystem or pathway that their identifiers have in BiGG, VMH, KEGG or MetaCyc, so a group may be only a fragment of its pathway.

reaction | equation | compartment | EC | gene rule | PMID
Nicotinamide ribonucleotide phosphohydrolase | Nicotinamide ribonucleotide + H2O → N-Ribosylnicotinamide + Phosphate | cytosol | 3.1.3.5 | HBJ82922.1 or HBJ83960.1 | -
N-Ribosylnicotinamide:orthophosphate ribosyltransferase | Phosphate + N-Ribosylnicotinamide ⇌ Nicotinamide + H+ + Ribose 1-phosphate | cytosol | 2.4.2.1 | HBJ85513.1 | -
Nicotinate D-ribonucleoside:orthophosphate ribosyltransferase | Phosphate + Nicotinate D-ribonucleoside ⇌ Niacin + H+ + Ribose 1-phosphate | cytosol | 2.4.2.1 | HBJ85513.1 | -
Nicotinamide-D-ribonucleotide amidohydrolase | H2O + Nicotinamide ribonucleotide ⇌ NH3 + Nicotinate ribonucleotide | cytosol | 3.5.1.42 | HBJ83057.1 | -
Nicotinate D-ribonucleotide phosphohydrolase | Nicotinate ribonucleotide + H2O → Nicotinate D-ribonucleoside + Phosphate | cytosol | 3.1.3.5 | HBJ82922.1 or HBJ83960.1 | -
ATP:beta-D-ribosylnicotinate 5-phosphotransferase | ATP + Nicotinate D-ribonucleoside → ADP + H+ + Nicotinate ribonucleotide | cytosol | 2.7.1.173, 2.7.1.22 | - | -
ATP:nicotinamide-nucleotide adenylyltransferase | ATP + Nicotinate ribonucleotide ⇌ Deamido-NAD + PPi | cytosol | 2.7.7.1, 2.7.7.18 | HBJ86936.1 | -
deamido-NAD+:ammonia ligase (AMP-forming) | ATP + NH3 + Deamido-NAD → NAD + PPi + AMP + 2 H+ | cytosol | 6.3.1.5, 6.3.5.1 | HBJ83568.1 | -
ATP:nicotinamide-nucleotide adenylyltransferase | ATP + Nicotinamide ribonucleotide → NAD + PPi | cytosol | 2.7.7.1, 2.7.7.18 | HBJ86936.1 | -
ATP:NAD+ 2'-phosphotransferase | ATP + NAD → NADP + ADP + H+ | cytosol | 2.7.1.23 | HBJ86936.1 | -
L-aspartate:oxygen oxidoreductase | O2 + L-Aspartate → H2O2 + H+ + Iminoaspartate | cytosol | 1.4.3.16 | HBJ83238.1 or HBJ86351.1 | -
glycerone phosphate:iminosuccinate alkyltransferase (cyclizing) | Glycerone-phosphate + Iminoaspartate → Quinolinate + 2 H2O + Phosphate | cytosol | 2.5.1.72 | HBJ86926.1 | -
Nicotinate-nucleotide:pyrophosphate phosphoribosyltransferase (carboxylating) | H+ + PRPP + Quinolinate → CO2 + PPi + Nicotinate ribonucleotide | cytosol | 2.4.2.19 | HBJ82731.1 | -

Genes: HBJ86926.1, HBJ82922.1, HBJ83960.1, HBJ83057.1, HBJ82731.1, HBJ86936.1, HBJ85513.1, HBJ83238.1, HBJ86351.1, HBJ83568.1

Subsystem: Nicotinate and nicotinamide metabolism